blankName (saracardoso/Metabolic_Models): Biotin metabolism
Organism: Homo sapiens
14 reactions and 4 genes.

reaction | equation | compartment | EC | gene rule | PMID
MAR07662 | biocytin + H2O -> biotin + lysine | nucleus | 3.5.1.12 | BTD | -
MAR07663 | biocytin + H2O -> biotin + lysine | extracellular | 3.5.1.12 | BTD | -
MAR07661 | biocytin + H2O -> biotin + lysine | cytosol | 3.5.1.12 | BTD | -
MAR07668 | ATP + biotin + H+ -> biotinyl-5-AMP + PPi | cytosol | 6.3.4.9, 6.3.4.10, 6.3.4.11, 6.3.4.15 | HLCS | -
MAR07670 | apoC-lys + biotinyl-5-AMP -> AMP + apoC-lys_btn + H+ | cytosol | 6.3.4.9, 6.3.4.10, 6.3.4.11, 6.3.4.15 | HLCS | -
MAR07671 | apoC-lys_btn + H2O -> MAM00185c + biocytin | cytosol | 3.4.-.- | - | -
MAR07669 | MAM00185c + lysine -> apoC-lys + H+ + H2O | cytosol | - | - | -
MAR07672 | apoC-lys_btn + ATP + HCO3- -> ADP + carboxybiotin-carboxyl-carrier + H+ + Pi | cytosol | 6.3.4.14 | ACACB or ACACA | - Closed in the default model.
MAR07673 | acetyl-CoA + carboxybiotin-carboxyl-carrier -> apoC-lys_btn + malonyl-CoA | cytosol | 6.4.1.2 | ACACB or ACACA | - Closed in the default model.
Apocarboxylase Formation, Mitochondrial | lysine + MAM00185m -> H+ + H2O + apoC-lys | mitochondria | - | - | -
Holocarboxylase Synthestase (Biotin Protein Ligase), Mitochondrial | apoC-lys + biotinyl-5-AMP -> AMP + H+ + apoC-lys_btn | mitochondria | 3.5.1.12 | HLCS | -
Proteolysis of ApoC-Lys-Biotin, Mitochondrial | H2O + apoC-lys_btn -> MAM00185m + biocytin | mitochondria | - | - | -
Biotinidase (Biotin), Mitochondrial | H2O + biocytin -> lysine + biotin | mitochondria | 3.5.1.12 | BTD | 12459313, 15059618
Biotin-[Acetyl Coenzyme A-Carboxylase] Ligase, Mitochondrial | ATP + H+ + biotin -> PPi + biotinyl-5-AMP | mitochondria | 6.3.4.15 | HLCS | 12459313, 7842009

Genes: BTD, HLCS, ACACB, ACACA